A KEGG organism pathway
Organism: Lactobacillus delbrueckii subsp. bulgaricus 2038 (Prokaryotes > Bacteria > Bacilli > Lactobacillus)
Derived from the reference map by orthology, which does not show that the pathway is active here.

[Genes]
* LBU_0856: Endonuclease III [K10773; EC 3.2.2.-, 4.2.99.18]
* LBU_0539: Uracil-DNA glycosylase [K03648; EC 3.2.2.27]
* LBU_0126: Putative 3-methyladenine DNA glycosylase [K03652; EC 3.2.2.21]
* LBU_1296: Formamidopyrimidine-DNA glycosylase [K10563; EC 3.2.2.23, 4.2.99.18]
* LBU_0057: Exodeoxyribonuclease A [K01142; EC 3.1.11.2]
* LBU_1297: DNA polymerase I [K02335; EC 2.7.7.7]
* LBU_1120: Single-stranded-DNA-specific exonuclease [K07462; EC 3.1.-.-]
* LBU_0384: DNA ligase [K01972; EC 6.5.1.2]

The pathway described above: Base excision repair - Lactobacillus delbrueckii subsp. bulgaricus 2038
KEGG pathway ldl03410
Class: Genetic Information Processing > Replication and repair
